Halomonas_RAST (EnuhBlaise/Halomonas-elongata-Genome-Scale-Model): Vitamins and Cofactor Biosynthesis
Organism: an organism or community that the file does not name
3 reactions and 3 genes.
The model file names no subsystems; reactions are grouped by the subsystem or pathway that their identifiers have in BiGG, VMH, KEGG or MetaCyc, so a group may be only a fragment of its pathway.

- CoA + H2O -> 2 H+ + Pantetheine 4'-phosphate + Adenosine 3',5'-bisphosphate in the cytosol. Acyl Carrier Protein Synthase (EC 3.6.1.-), encoded by fig_6666666_879901_peg_3434.
- FADH2 + H+ + 5,10-Methylenetetrahydrofolate -> 5-Methyltetrahydrofolate + FAD in the cytosol. 5,10-methylenetetrahydrofolate reductase (FADH2) (EC 1.7.99.5), encoded by fig_6666666_879901_peg_3921.
- D-4'-Phosphopantothenate + CTP + L-Cysteine -> N-((R)-4-Phosphopantothenoyl)-L-cysteine + CDP + H+ + Phosphate in the cytosol. Phosphopantothenate-cysteine ligase (EC 6.3.2.5), encoded by fig_6666666_879901_peg_2287.